# Cardiolipin Biosynthesis CL(i-12:0/i-12:0/15:0/a-15:0) (SMP0431025)

Organism: Mus musculus
Category: Metabolite Pathway / Metabolic

## Description
Cardiolipin (CL) is an important component of the inner mitochondrial membrane where it constitutes about 20% of the total lipid composition. It is essential for the optimal function of numerous enzymes that are involved in mitochondrial energy metabolism (Wikipedia). Cardiolipin biosynthesis occurs mainly in the mitochondria, but there also exists an alternative synthesis route for CDP-diacylglycerol that takes place in the endoplasmic reticulum. This second route may supplement this pathway. All membrane-localized enzymes are coloured dark green in the image. First, dihydroxyacetone phosphate (or glycerone phosphate) from glycolysis is used by the cytosolic enzyme glycerol-3-phosphate dehydrogenase [NAD(+)] to synthesize sn-glycerol 3-phosphate. Second, the mitochondrial outer membrane enzyme glycerol-3-phosphate acyltransferase esterifies an acyl-group to the sn-1 position of sn-glycerol 3-phosphate to form 1-acyl-sn-glycerol 3-phosphate (lysophosphatidic acid or LPA). Third, the enzyme 1-acyl-sn-glycerol-3-phosphate acyltransferase converts LPA into phosphatidic acid (PA or 1,2-diacyl-sn-glycerol 3-phosphate) by esterifying an acyl-group to the sn-2 position of the glycerol backbone. PA is then transferred to the inner mitochondrial membrane to continue cardiolipin synthesis. Fourth, magnesium-dependent phosphatidate cytidylyltransferase catalyzes the conversion of PA into CDP-diacylglycerol. Fifth, CDP-diacylglycerol--glycerol-3-phosphate 3-phosphatidyltransferase synthesizes phosphatidylglycerophosphate (PGP). Sixth, phosphatidylglycerophosphatase and protein-tyrosine phosphatase dephosphorylates PGP to form phosphatidylglycerol (PG). Last, cardiolipin synthase catalyzes the synthesis of cardiolipin by transferring a phosphatidyl group from a second CDP-diacylglycerol to PG. It requires a divalent metal cation cofactor.

## Reactions among these elements
1. Dihydroxyacetone phosphate + NADH => Glycerol 3-phosphate + NAD; catalysed by Glycerol-3-phosphate dehydrogenase [NAD(+)], cytoplasmic (Gpd1)
2. Isododecanoyl-CoA + Glycerol 3-phosphate => Coenzyme A + LysoPA(i-12:0/0:0); catalysed by Glycerol-3-phosphate acyltransferase
3. LysoPA(i-12:0/0:0) + Isododecanoyl-CoA => PA(i-12:0/i-12:0) + Coenzyme A; catalysed by 1-Acyl-sn-glycerol-3-phosphate acyltransferase epsilon
4. Cytidine triphosphate + PA(i-12:0/i-12:0) => Pyrophosphate + CDP-DG(i-12:0/i-12:0); catalysed by Phosphatidate cytidylyltransferase 2
5. CDP-DG(i-12:0/i-12:0) + Glycerol 3-phosphate => PGP(i-12:0/i-12:0) + Cytidine monophosphate; catalysed by CDP-diacylglycerol--glycerol-3-phosphate 3-phosphatidyltransferase, mitochondrial

## Proteins
Glycerol-3-phosphate dehydrogenase [NAD(+)], cytoplasmic (Gpd1, P13707); Glycerol-3-phosphate dehydrogenase [NAD(+)], cytoplasmic (Gpd1, Q5DTS5); 1-Acyl-sn-glycerol-3-phosphate acyltransferase epsilon (Agpat5, Q9D1E8); 1-acyl-sn-glycerol-3-phosphate acyltransferase epsilon (Agpat5, Q8CGN6); Phosphatidate cytidylyltransferase 2 (Cds2, Q99L43); Phosphatidate cytidylyltransferase 2 (Cds2, Q6NSU1); CDP-diacylglycerol--glycerol-3-phosphate 3-phosphatidyltransferase, mitochondrial (Pgs1, Q8BHF7); CDP-diacylglycerol--glycerol-3-phosphate 3-phosphatidyltransferase, mitochondrial (Pgs1, Q8R4R7); Phosphatidylglycerophosphatase and protein-tyrosine phosphatase 1 (Ptpmt1, Q66GT5); Phosphatidylglycerophosphatase and protein-tyrosine phosphatase 1 (Ptpmt1, Q9D622); Glycerol-3-phosphate acyltransferase; Cardiolipin synthase

## Genes in the diagram
Gpam, Crls1

## Metabolites
CDP-DG(i-12:0/i-12:0); Coenzyme A; Cytidine monophosphate; Cytidine triphosphate; Dihydroxyacetone phosphate; Glycerol 3-phosphate; Hydrogen Ion; Isododecanoyl-CoA; LysoPA(i-12:0/0:0); NAD; NADH; PA(i-12:0/i-12:0); PG(16:0/16:0); PGP(i-12:0/i-12:0); Phosphate; Pyrophosphate; Water

## References
PMID 3027100, PMID 3755721, PMID 3015943, PMID 1721057, PMID 16682971, PMID 16141072